AGORA 1.03 Aneurinibacillus aneurinilyticus ATCC 12856: NAD metabolism
Organism: Aneurinibacillus aneurinilyticus ATCC 12856
17 reactions and 16 genes.

reaction | equation | compartment | EC | gene rule | PMID
ASPO1: L-aspartate oxidase | L-aspartate(1-) + H2O + O2 → Hydrogen peroxide + Ammonium + Oxaloacetate | cytosol | 1.4.3.16, 1.4.3.2 | g.216026.CDS.2400 | -
ASPO5: L-aspartate oxidase | L-aspartate(1-) + Fumarate → H+ + Iminoaspartate + Succinate | cytosol | 1.5.99 | - | -
QULNS: quinolinate synthase | Dihydroxyacetone phosphate + Iminoaspartate → 2 H2O + phosphate + quinolinate(2-) | cytosol | 2.5.1.72 | g.216026.CDS.2910 | -
NNDPR: Nicotinate-Nucleotide Diphosphorylase (Carboxylating) | 2 H+ + 5-Phospho-alpha-D-ribose 1-diphosphate + quinolinate(2-) → CO2 + Nicotinate D-ribonucleotide + Diphosphate | cytosol | 2.4.2.19 | g.216026.CDS.2495 or g.216026.CDS.2469 | -
NNATr: Nicotinate-Nucleotide Adenylyltransferase | ATP + H+ + Nicotinate D-ribonucleotide → Deamino-NAD+ + Diphosphate | cytosol | 2.7.7.1, 2.7.7.18 | (g.216026.CDS.3219 or g.216026.CDS.3195) or (g.216026.CDS.3195 or g.216026.CDS.3219) | -
NADS1: NAD synthase (nh3) | ATP + Deamino-NAD+ + Ammonium → AMP + H+ + NAD+ + Diphosphate | cytosol | 6.3.1.5, 6.3.5.1 | g.216026.CDS.5006 | -
NADS2: NAD Synthase (Glutamine-Hydrolysing) | ATP + Deamino-NAD+ + L-glutamine + H2O → AMP + L-glutamate(1-) + H+ + NAD+ + Diphosphate | cytosol | 6.3.5.1 | - | -
NNDMBRT: Nicotinate-nucleotide dimethylbenzimidazole phosphoribosyltransferase | 5,6-Dimethylbenzimidazole + Nicotinate D-ribonucleotide → N1-(5-Phospho-alpha-D-ribosyl)-5,6-dimethylbenzimidazole + H+ + Nicotinate | cytosol | 2.4.2.21 | g.216026.CDS.3684 | -
NAPRT: NAPRTase | H+ + Nicotinate + 5-Phospho-alpha-D-ribose 1-diphosphate → Nicotinate D-ribonucleotide + Diphosphate | cytosol | 2.4.2.11 | g.216026.CDS.3430 or g.216026.CDS.3622 | -
NP1_r: nucleotide phosphatase | H+ + Nicotinate + alpha-D-Ribose 1-phosphate ⇌ Nicotinate D-ribonucleoside + phosphate | cytosol | 2.4.2.1 | g.216026.CDS.3662 or g.216026.CDS.4963 | -
ASPO6: L-aspartate oxidase | L-aspartate(1-) + O2 → Hydrogen peroxide + H+ + Iminoaspartate | cytosol | 1.4.3.16 | g.216026.CDS.2400 | -
NADK: NAD Kinase | ATP + NAD+ → ADP + H+ + NADP+ | cytosol | 2.7.1.23 | g.216026.CDS.1396 | -
NADK2: NAD kinase (dTTP) | dTTP + NAD+ → dTDP + H+ + NADP+ | cytosol | 2.7.1.23 | g.216026.CDS.1396 | -
NMNAT: nicotinamide-nucleotide adenylyltransferase | ATP + H+ + NMN → NAD+ + Diphosphate | cytosol | 2.7.7.1, 2.7.7.18 | g.216026.CDS.3195 or g.216026.CDS.3219 | -
NMNPH: NMN phosphatase | ADP + H+ + NMN → ATP + N-Ribosylnicotinamide | cytosol | - | g.216026.CDS.2183 or g.216026.CDS.2072 | -
PNP: Purine-Nucleoside Phosphorylase | phosphate + N-Ribosylnicotinamide ⇌ H+ + Nicotinamide + alpha-D-Ribose 1-phosphate | cytosol | 2.4.2, 2.4.2.1 | g.216026.CDS.4963 or g.216026.CDS.3662 | -
NNAM: nicotinamidase | H2O + Nicotinamide → Nicotinate + Ammonium | cytosol | 3.5.1.19 | g.216026.CDS.3895 | -

Genes: g.216026.CDS.2400, g.216026.CDS.1396, g.216026.CDS.5006, g.216026.CDS.3430, g.216026.CDS.3622, g.216026.CDS.3195, g.216026.CDS.3219, g.216026.CDS.2183, g.216026.CDS.2072, g.216026.CDS.3895, g.216026.CDS.3684, g.216026.CDS.2495, g.216026.CDS.2469, g.216026.CDS.3662, g.216026.CDS.4963, g.216026.CDS.2910